# Alanine, aspartate and glutamate metabolism - Anaplasma phagocytophilum JM
KEGG pathway apha00250
Organism: Anaplasma phagocytophilum JM (Prokaryotes > Bacteria > Alphaproteobacteria > Anaplasma)
The steps and any description are KEGG's general ones. This genome's genes are matched to them by orthology.
Class: Metabolism > Amino acid metabolism

Reactions
* L-Glutamate <=> Ammonia + 2-Oxoglutarate. L-Glutamate + NAD+ + H2O <=> 2-Oxoglutarate + Ammonia + NADH + H+ (R00243, EC 1.4.1.2). Catalysed by glutamate dehydrogenase: WSQ_02665.
* L-Glutamate => L-Glutamine. ATP + L-Glutamate + Ammonia <=> ADP + Orthophosphate + L-Glutamine (R00253, EC 6.3.1.2). Catalysed by glutamine synthetase: WSQ_04900, glnA (WSQ_05820).
* L-Glutamine => Ammonia + L-Glutamate. L-Glutamine + H2O <=> L-Glutamate + Ammonia (R00256, EC 3.5.1.2, 6.3.5.5). Catalysed by carbamoyl-phosphate synthase large subunit: WSQ_01190; carbamoyl-phosphate synthase small subunit: WSQ_01850; phosphoribosylformylglycinamidine synthase subunit PurQ / glutaminase: WSQ_01070.
* L-Glutamine => Carbamoyl phosphate. 2 ATP + L-Glutamine + HCO3- + H2O <=> 2 ADP + Orthophosphate + L-Glutamate + Carbamoyl phosphate (R00575, EC 6.3.5.5). Catalysed by carbamoyl-phosphate synthase large subunit: WSQ_01190; carbamoyl-phosphate synthase small subunit: WSQ_01850.
* L-Glutamine => 5-Phosphoribosylamine. 5-Phosphoribosylamine + Diphosphate + L-Glutamate <=> L-Glutamine + 5-Phospho-alpha-D-ribose 1-diphosphate + H2O (R01072, EC 2.4.2.14). Catalysed by amidophosphoribosyltransferase: WSQ_06080.
* (S)-1-Pyrroline-5-carboxylate <=> L-Glutamate. (S)-1-Pyrroline-5-carboxylate + NAD+ + 2 H2O <=> L-Glutamate + NADH + H+ (R00707, EC 1.2.1.88). Catalysed by RHH-type transcriptional regulator, proline utilization regulon repressor / proline dehydrogenase / delta 1-pyrroline-5-carboxylate dehydrogenase: WSQ_03165.
* (S)-1-Pyrroline-5-carboxylate <=> L-Glutamate. (S)-1-Pyrroline-5-carboxylate + NADP+ + 2 H2O <=> L-Glutamate + NADPH + H+ (R00708, EC 1.2.1.88). Catalysed by RHH-type transcriptional regulator, proline utilization regulon repressor / proline dehydrogenase / delta 1-pyrroline-5-carboxylate dehydrogenase: WSQ_03165.
* L-Aspartate <=> Oxaloacetate. L-Aspartate + 2-Oxoglutarate <=> Oxaloacetate + L-Glutamate (R00355, EC 2.6.1.1). Catalysed by aspartate aminotransferase: WSQ_03130.
* L-Aspartate => N6-(1,2-Dicarboxyethyl)-AMP. GTP + IMP + L-Aspartate <=> GDP + Orthophosphate + N6-(1,2-Dicarboxyethyl)-AMP (R01135, EC 6.3.4.4). Catalysed by adenylosuccinate synthase: WSQ_01600.
* N6-(1,2-Dicarboxyethyl)-AMP => Fumarate. N6-(1,2-Dicarboxyethyl)-AMP <=> Fumarate + AMP (R01083, EC 4.3.2.2). Catalysed by adenylosuccinate lyase: WSQ_04000.
* L-Aspartate => N-Carbamoyl-L-aspartate. Carbamoyl phosphate + L-Aspartate <=> Orthophosphate + N-Carbamoyl-L-aspartate (R01397, EC 2.1.3.2). Catalysed by aspartate carbamoyltransferase catalytic subunit: WSQ_02450.
